Riboflavin metabolism in Ehrlichia chaffeensis str. Saint Vincent
Subsystem of 1249655.3 (emmamglass/Bacterial_Pathogens_GENRE_Database), a genome-scale metabolic model of Ehrlichia chaffeensis str. Saint Vincent. It holds 9 reactions and 7 genes.
The model file names no subsystems; reactions are grouped by the subsystem or pathway that their identifiers have in BiGG, VMH, KEGG or MetaCyc, so a group may be only a fragment of its pathway.
Gene identifiers with a prefix, such as ech:ECH_0045, appear to be sequence matches in KEGG and can belong to other species.

- 3 H2O + GTP -> 2,5-Diamino-6-(5'-phosphoribosylamino)-4-pyrimidineone + PPi + Formate + 3 H+ in the cytosol. GTP 7,8-8,9-dihydrolase (diphosphate-forming) (EC 3.5.4.25), encoded by ech:ECH_0045.
- H2O + H+ + 2,5-Diamino-6-(5'-phosphoribosylamino)-4-pyrimidineone -> 5-Amino-6--5-phosphoribosylaminouracil + NH3 in the cytosol. 2,5-Diamino-6-hydroxy-4-(5-phosphoribosylamino)-pyrimidine 2-aminohydrolase (EC 3.5.4.26), encoded by echa:ECHHL_0904.
- 5-Amino-6--5-phosphoribitylaminouracil + NADP <-> NADPH + H+ + 5-Amino-6--5-phosphoribosylaminouracil in the cytosol. 5-Amino-6-(5-Phosphoribitylamino)Uracil:Nadp+ 1'-Oxidoreductase (EC 1.1.1.193), encoded by echa:ECHHL_0904.
- D-Ribulose5-phosphate -> 3-4-dihydroxy-2-butanone4-phosphate + Formate + H+ in the cytosol. 3,4-Dihydroxy-2-butanone 4-phosphate synthase (EC 4.1.99.12), encoded by ech:ECH_0134.
- 4--1-D-Ribitylamino-5-aminouracil + 3-4-dihydroxy-2-butanone4-phosphate -> 6-7-Dimethyl-8--1-D-ribityllumazine + 2 H2O + Phosphate + H+ in the cytosol. 5-amino-6-(D-ribitylamino)uracil butanedionetransferase (EC 2.5.1.78), encoded by ech:ECH_0783.
- H+ + 2 6-7-Dimethyl-8--1-D-ribityllumazine -> Riboflavin + 4--1-D-Ribitylamino-5-aminouracil in the cytosol. 6,7-Dimethyl-8-(1-D-ribityl)lumazine:6,7-dimethyl-8-(1-D-ribityl) (EC 2.5.1.9), encoded by echa:ECHHL_0202.
- Riboflavin + ATP <-> FMN + ADP in the cytosol. ATP:riboflavin 5'-phosphotransferase (EC 2.7.1.26), encoded by sbr:SY1_23010 or echv:ECHSTV_0113.
- ATP + FMN -> FAD + PPi in the cytosol. ATP:FMN adenylyltransferase (EC 2.7.7.2), encoded by sbr:SY1_23010 or echv:ECHSTV_0113.
- H2O + 5-Amino-6--5-phosphoribitylaminouracil -> Phosphate + 4--1-D-Ribitylamino-5-aminouracil in the cytosol. 5-amino-6-(5-phosphoribitylamino)uracil phosphatase (EC 3.1.3.-, 3.1.3.104), no gene assigned.

Genes: sbr:SY1_23010, echv:ECHSTV_0113, ech:ECH_0045, ech:ECH_0134, echa:ECHHL_0904, ech:ECH_0783, echa:ECHHL_0202